One subsystem of Path2Models BMID000000140363, a genome-scale metabolic model of Lactobacillus sakei subsp. sakei (strain 23K): 8 reactions and 13 genes.
The model assigns no subsystems; reactions are grouped by the KEGG pathway of their KEGG reaction, so a group may be only a fragment of its pathway. Arrows are two-way because the pipeline did not curate directions.

- CoA + acetoacetyl-CoA(4-) ⇌ 2 acetyl-CoA(4-) in the intracellular. Acetyl-CoA:acetyl-CoA C-acetyltransferase (EC 2.3.1.16, 2.3.1.9), encoded by LSA1486.
- H(+) + malonyl-CoA(5-) + ADP + phosphate ⇌ acetyl-CoA(4-) + ATP + bicarbonate in the intracellular. Acetyl-CoA:carbon-dioxide ligase (ADP-forming) (EC 6.4.1.2), encoded by LSA0818 or LSA0820 or LSA0821 or LSA0822.
- H(+) + NADH(2-) + propanal ⇌ propan-1-ol + NAD(+) in the intracellular. Propane-1,3-diol:NAD+ 1-oxidoreductase (EC 1.1.1.1, 1.1.1.202), encoded by LSA0122.
- H(+) + NADH(2-) + 2-oxobutanoate ⇌ 2-hydroxybutyrate + NAD(+) in the intracellular. 2-Hydroxybutyrate:NAD+ oxidoreductase (EC 1.1.1.27), encoded by LSA1606.
- methylglyoxal + phosphate ⇌ glycerone phosphate in the intracellular. glycerone-phosphate phosphate-lyase (methylglyoxal-forming) (EC 4.2.3.3), encoded by LSA1157.
- ATP + propionate ⇌ propanoyl phosphate + ADP in the intracellular. ATP:propanoate phosphotransferase (EC 2.7.2.1, 2.7.2.15), encoded by LSA0198 or LSA1298 or LSA1668.
- CoA + propanoyl phosphate ⇌ propionyl-CoA(4-) + phosphate in the intracellular. propanoyl-CoA:phosphate propanoyltransferase (EC 2.3.1.8, 2.3.1.n10), encoded by LSA1343.
- formate + propionyl-CoA(4-) ⇌ CoA + 2-oxobutanoate in the intracellular. propanoyl-CoA:formate C-propanoyltransferase (EC 2.3.1.54), encoded by LSA0974.

Genes: LSA1486, LSA0122, LSA1157, LSA0818, LSA0820, LSA0821, LSA0822, LSA1343, LSA0974, LSA0198, LSA1298, LSA1668, LSA1606

Subsystem: Propanoate metabolism